Alcanivorax-pacificus (paromita98/RECONSTRUCTION-OF-GENOME-SCALE-METABOLIC-MODEL): TCA cycle VIII (Chlamydia)
Organism: Isoalcanivorax pacificus
17 reactions and 10 genes.

reaction | equation | compartment | EC | gene rule | PMID
(S)-malate:NAD+ oxidoreductase | NAD + L-Malate <-> H+ + NADH + Oxaloacetate | cytosol | 1.1.1.37 | NZ_CP004387_1_1940457_1939480 | -
L-Aspartate:2-oxoglutarate aminotransferase | 2-Oxoglutarate + L-Aspartate <-> L-Glutamate + Oxaloacetate | cytosol | 2.6.1.1 | NZ_CP004387_1_2312450_2313616 or NZ_CP004387_1_766804_765707 | -
L-Phenylalanine:2-oxoglutarate aminotransferase | 2-Oxoglutarate + L-Phenylalanine <-> L-Glutamate + Phenylpyruvate | cytosol | 2.6.1.1, 2.6.1.57, 2.6.1.27 | NZ_CP004387_1_2312459_2313628 or NZ_CP004387_1_766804_765707 | -
L-Tyrosine:2-oxoglutarate aminotransferase | 2-Oxoglutarate + L-Tyrosine <-> L-Glutamate + p-hydroxyphenylpyruvate | cytosol | 2.6.1.1 | NZ_CP004387_1_2312450_2313616 or NZ_CP004387_1_766804_765707 or NZ_CP004387_1_892379_893545 | -
L-Cysteine:2-oxoglutarate aminotransferase | 2-Oxoglutarate + L-Cysteine <-> L-Glutamate + Mercaptopyruvate | cytosol | 2.6.1.1 | NZ_CP004387_1_2312450_2313616 or NZ_CP004387_1_766804_765707 | -
L-Cysteate:2-oxoglutarate aminotransferase | 2-Oxoglutarate + L-Cysteate <-> L-Glutamate + 3-Sulfopyruvate | cytosol | 2.6.1.1 | NZ_CP004387_1_2312450_2313616 or NZ_CP004387_1_766804_765707 | -
3-Sulfino-L-alanine:2-oxoglutarate aminotransferase | 2-Oxoglutarate + 3-Sulfinoalanine <-> L-Glutamate + 3-Sulfinopyruvate | cytosol | 2.6.1.1 | NZ_CP004387_1_2312450_2313616 or NZ_CP004387_1_766804_765707 | -
L-erythro-4-Hydroxyglutamate:2-oxoglutarate aminotransferase | 2-Oxoglutarate + (2S,4R)-2-amino-4-hydroxypentanedioate <-> L-Glutamate + (2R)-2-hydroxy-4-oxopentanedioate | cytosol | 2.6.1.1 | NZ_CP004387_1_2312450_2313616 or NZ_CP004387_1_766804_765707 | -
(S)-malate hydro-lyase (fumarate-forming) | L-Malate <-> H2O + Fumarate | cytosol | 4.2.1.2 | NZ_CP004387_1_4141861_4140509 | -
fumarate reductase | Fumarate + Menaquinol 8 -> Succinate + Menaquinone 8 | cytosol | 1.3.5.1 | NZ_CP004387_1_1780771_1782543 or NZ_CP004387_1_1782562_1783269 | -
Succinate:CoA ligase (ADP-forming) | ATP + CoA + Succinate <-> Phosphate + ADP + Succinyl-CoA | cytosol | 6.2.1.5 | NZ_CP004387_1_1789479_1790621 and NZ_CP004387_1_1790645_1791502 | -
fumarate reductase complex (i.e. FRD, involved in anaerobic respiration, repressed in aerobic respiration) | Succinate + Ubiquinone-8 -> Fumarate + Ubiquinol-8 | cytosol | 1.3.5.1 | NZ_CP004387_1_1780771_1782543 or NZ_CP004387_1_1782562_1783269 | -
fumarate reductase | Fumarate + 2-Demethylmenaquinol 8 -> Succinate + 2-Demethylmenaquinone 8 | cytosol | 1.3.5.1 | NZ_CP004387_1_1780771_1782543 or NZ_CP004387_1_1782562_1783269 | -
Succinic dehydrogenase | Succinate + Ubiquinone-6 -> Fumarate + Ubiquinol-6 | cytosol | 1.3.5.1 | NZ_CP004387_1_1780771_1782543 or NZ_CP004387_1_1782562_1783269 | -
succinate dehydrogenase (menaquinol 7:0 proton) | Fumarate [cytosol] + mql7 [extracellular space] <-> Succinate [cytosol] + Menaquinone 7 [extracellular space] | several | 1.3.5.1 | NZ_CP004387_1_1780771_1782543 or NZ_CP004387_1_1782562_1783269 | -
succinate dehydrogenase (methylmenaquinol 7: 0proton) | Fumarate [cytosol] + methymenaquinol 7 [extracellular space] -> Succinate [cytosol] + methylmenaquinone 7 [extracellular space] | several | 1.3.5.1 | NZ_CP004387_1_1780771_1782543 or NZ_CP004387_1_1782562_1783269 | -
Itaconate:CoA ligase (ADP-forming) | H+ + ATP + CoA + Itaconate <-> Phosphate + ADP + Itaconyl-CoA | cytosol | 6.2.1.5 | NZ_CP004387_1_1789479_1790621 and NZ_CP004387_1_1790645_1791502 | -